One subsystem of SRR9206394.asm1 (Gibbons-Lab/2021_microbiome_course_data), a genome-scale metabolic model of an organism or community that the file does not name: 33 reactions and 11 genes.
The model file names no subsystems; reactions are grouped by the subsystem or pathway that their identifiers have in BiGG, VMH, KEGG or MetaCyc, so a group may be only a fragment of its pathway.

- 1,4-alpha-D-glucan [extracellular space] -> 1,4-alpha-D-glucan [periplasm]. 1,4-alpha-D-glucan transport via diffusion (extracellular to periplasm) irreversible (EC 2.4.1.161), no gene assigned.
- 2,5-diketo-D-gluconate [extracellular space] <-> 2,5-diketo-D-gluconate [periplasm]. 2 5 diketo D gluconate transport via diffusion  extracellular to periplasm, no gene assigned.
- 3-Methylbutanoic acid [extracellular space] <-> 3-Methylbutanoic acid [periplasm]. 3-methylbutanoic acid transport via diffusion (extracellular to periplasm), encoded by k141_72_1.
- 4-Hydroxybenzoate [extracellular space] <-> 4-Hydroxybenzoate [periplasm]. 4-Hydroxybenzoate transport (extracellular), encoded by k141_72_1.
- Ampicillin [extracellular space] <-> Ampicillin [periplasm]. Ampicilin transport  extracellular, no gene assigned.
- Benzoate [extracellular space] <-> Benzoate [periplasm]. Benzoate transport via diffusion (extracellular to periplasm), encoded by k141_72_1.
- L-Carnosine [extracellular space] <-> L-Carnosine [periplasm]. L Carnosine transport via diffusion  extracellular to periplasm, no gene assigned.
- Chloramphenicol [periplasm] + H+ [periplasm] -> Chloramphenicol [extracellular space] + H+ [cytosol]. Chloramphenicol transport via TolC system, encoded by k141_63_12 or (k141_59_41 and k141_92_57) or (k141_85_82 and k141_92_56 and k141_92_57).
- Carbon monoxide [extracellular space] <-> Carbon monoxide [periplasm]. Co transport via diffusion (extracellular to periplasm), spontaneous (no gene).
- Doxorubicin [periplasm] + H+ [periplasm] -> Doxorubicin [extracellular space] + H+ [cytosol]. Doxorubicin transport via TolC system, encoded by k141_59_41 and k141_92_57.
- Fe(III)dicitrate [extracellular space] + H+ [periplasm] -> Fe(III)dicitrate [periplasm] + H+ [cytosol]. Ferric-dicitrate transport via ton system (extracellular), encoded by k141_40_183.
- Fe-enterobactin [extracellular space] + H+ [periplasm] -> Fe-enterobactin [periplasm] + H+ [cytosol]. Fe-enterobactin transport via ton system (extracellular), encoded by k141_100_81 or k141_47_41.
- Fusidic acid [periplasm] + H+ [periplasm] -> Fusidic acid [extracellular space] + H+ [cytosol]. Fusidic acid transport via TolC system, encoded by k141_59_41 and k141_92_57.
- Guanine [extracellular space] <-> Guanine [periplasm]. Guanine transport via diffusion (extracellular to periplasm), encoded by k141_72_1.
- Isobutyrate [extracellular space] <-> Isobutyrate [periplasm]. Isobutyrate transport via diffusion (extracellular to periplasm), encoded by k141_72_1.
- 5-Methylcytosine [extracellular space] <-> 5-Methylcytosine [periplasm]. Cytosine transport in via diffusion, no gene assigned.
- 1-O-methyl-Beta-D-glucuronate [extracellular space] <-> 1-O-methyl-Beta-D-glucuronate [periplasm]. 1-O-methyl-Beta-D-glucuronate via diffusion (extracellular), no gene assigned.
- M-Xylene [extracellular space] <-> M-Xylene [periplasm]. M xylene  outer membrane porin transport, no gene assigned.
- Nitrogen [extracellular space] <-> Nitrogen [periplasm]. Nitrogen exchange, diffusion (extra-organism to periplasm), encoded by k141_72_1.
- Oxalate [extracellular space] <-> Oxalate [periplasm]. Oxalate:Formate antiporter (extracellular to periplasm), encoded by k141_72_1.
- 1-Propanol [extracellular space] <-> 1-Propanol [periplasm]. Propanol transport via diffusion (extracellular to periplasm), encoded by k141_72_1.
- Pentanoate [extracellular space] <-> Pentanoate [periplasm]. Pentanoate transport via diffusion (extracellular to periplasm), encoded by k141_72_1.
- P-methyltoluene [extracellular space] <-> P-methyltoluene [periplasm]. P xylene  outer membrane porin transport, no gene assigned.
- 3 Hydroxypentanoic acid [periplasm] <-> 3 Hydroxypentanoic acid [extracellular space]. R 3 Hydroxy acid transport diffusion C50  extracellular to periplasm, no gene assigned.
- H+ [periplasm] + Salmochelin-S4-Fe-III [extracellular space] -> H+ [cytosol] + Salmochelin-S4-Fe-III [periplasm]. Salmochelin S4 Fe III transport via ton system extracellular, encoded by k141_100_81 or k141_47_41 or k141_51_205.
- H+ [periplasm] + Siroheme [extracellular space] -> H+ [cytosol] + Siroheme [periplasm]. Siroheme ton dependend transport system  extracellular to periplasm, encoded by k141_52_44.
- 2 4 6 Trinitrotoluene [extracellular space] -> 2 4 6 Trinitrotoluene [periplasm]. Trinitrotoluene transport via diffusion  extracellular to periplasm  irreversible, no gene assigned.
- Toluene [extracellular space] <-> Toluene [periplasm]. Toluene  outer membrane porin transport, encoded by k141_72_1.
- H+ [periplasm] + Tetracycline [periplasm] -> H+ [cytosol] + Tetracycline [extracellular space]. Tetracycline transport via TolC system, encoded by k141_63_12 or (k141_59_41 and k141_92_57) or (k141_85_82 and k141_92_56 and k141_92_57).
- Novobiocin [extracellular space] <-> Novobiocin [periplasm]. Novobiocin transport via diffusion (extracellular to periplasm), spontaneous (no gene).
- H+ [periplasm] + Novobiocin [periplasm] -> H+ [cytosol] + Novobiocin [extracellular space]. Novobiocin transport via TolC system, encoded by k141_59_41 and k141_92_57.
- Protoheme [periplasm] -> Protoheme [extracellular space]. Protoheme transport irreversible out via diffusion (periplasm to extracellular), no gene assigned.
- H+ [periplasm] + Protoheme [extracellular space] -> H+ [cytosol] + Protoheme [periplasm]. Heme ton dependend transport system  extracellular to periplasm, encoded by k141_52_44.

Subsystem: Transport, Outer Membrane